One subsystem of Path2Models BMID000000140469, a genome-scale metabolic model of Synechocystis sp. PCC 6803: 69 reactions and 84 genes.
The model assigns no subsystems; reactions are grouped by the KEGG pathway of their KEGG reaction, so a group may be only a fragment of its pathway. Arrows are two-way because the pipeline did not curate directions.

reaction | equation | compartment | EC | gene rule | PMID
Bilirubin:NAD+ oxidoreductase | H(+) + NADH(2-) + biliverdin(2-) <=> bilirubin(2-) + NAD(+) | intracellular | 1.3.1.24 | slr1784 | -
Bilirubin:NADP+ oxidoreductase | H(+) + biliverdin(2-) + NADPH <=> NADP(+) + bilirubin(2-) | intracellular | 1.3.1.24 | slr1784 or MetaCyc_GJOT_222_MONOMER | -
magnesium-protoporphyrin-IX 13-monomethyl ester,NADPH:oxygen oxidoreductase (hydroxylating) | 2 H2O + NADP(+) + divinyl protochlorophyllide a <=> H(+) + dioxygen + NADPH + 131-oxo-magnesium-protoporphyrin IX 13-monomethyl ester | intracellular | 1.14.13.81 | sll1214 or sll1874 or slr0905 or MetaCyc_GJOT_4_MONOMER | -
R06270 | AH2 + divinyl protochlorophyllide a <=> an oxidized electron acceptor + 131-oxo-magnesium-protoporphyrin IX 13-monomethyl ester | intracellular | - | slr0905 or sll1214 or sll1874 | -
R06269 | AH2 + 131-oxo-magnesium-protoporphyrin IX 13-monomethyl ester <=> an oxidized electron acceptor + 131-hydroxy-magnesium-protoporphyrin IX 13-monomethyl ester | intracellular | - | slr0905 or sll1214 or sll1874 | -
R06268 | H2O + an oxidized electron acceptor + magnesium-protoporphyrin IX 13-monomethyl ester <=> AH2 + 131-hydroxy-magnesium-protoporphyrin IX 13-monomethyl ester | intracellular | - | slr0905 or sll1214 or sll1874 | -
magnesium-protoporphyrin-IX 13-monomethyl ester,NADPH:oxygen oxidoreductase (hydroxylating) | 2 H2O + NADP(+) + 131-oxo-magnesium-protoporphyrin IX 13-monomethyl ester <=> H(+) + dioxygen + NADPH + 131-hydroxy-magnesium-protoporphyrin IX 13-monomethyl ester | intracellular | 1.14.13.81 | sll1214 or sll1874 or slr0905 or MetaCyc_GJOT_4_MONOMER | -
magnesium-protoporphyrin-IX 13-monomethyl ester,NADPH:oxygen oxidoreductase (hydroxylating) | H2O + NADP(+) + 131-hydroxy-magnesium-protoporphyrin IX 13-monomethyl ester <=> H(+) + dioxygen + NADPH + magnesium-protoporphyrin IX 13-monomethyl ester | intracellular | 1.14.13.81 | sll1214 or sll1874 or slr0905 or MetaCyc_GJOT_4_MONOMER | -
S-adenosyl-L-methionine:magnesium-protoporphyrin-IX O-methyltransferase | S-adenosyl-L-homocysteine + magnesium-protoporphyrin IX 13-monomethyl ester <=> S-adenosyl-L-methionine + Mg-protoporphyrin | intracellular | 2.1.1.11 | slr0525 or MetaCyc_GJOT_2895_MONOMER | -
coproporphyrinogen-III:S-adenosyl-L-methionine oxidoreductase(decarboxylating) | 2 CO(2) + 2 5'-deoxyadenosine + protoporphyrinogen(2-) + 2 L-methionine zwitterion <=> 2 S-adenosyl-L-methionine + coproporphyrinogen III(4-) | intracellular | 1.3.99.22 | sll1876 or sll1917 or sll1185 or MetaCyc_GJOT_705_MONOMER or MetaCyc_GJOT_1663_MONOMER | -
S-adenosyl-L-methionine:uroporphyrin-III C-methyltransferase | H(+) + 2 S-adenosyl-L-homocysteine + dihydrosirohydrochlorin <=> 2 S-adenosyl-L-methionine + uroporphyrinogen III(8-) | intracellular | 2.1.1.107 | sll0166 or sll0378 | -
S-adenosyl-L-methionine:cobalt-factor-II C20-methyltransferase | H(+) + S-adenosyl-L-homocysteine + cobalt-factor III <=> S-adenosyl-L-methionine + cobalt-sirohydrochlorin | intracellular | 2.1.1.151 | slr1879 | -
R05809 | S-adenosyl-L-homocysteine + cobalt-precorrin 4 <=> S-adenosyl-L-methionine + cobalt-precorrin 3 | intracellular | 2.1.1.131 | slr0969 | -
cobalt-precorrin-4 methyltransferase | H(+) + S-adenosyl-L-homocysteine + cobalt-precorrin 5 <=> S-adenosyl-L-methionine + cobalt-precorrin 4 | intracellular | 2.1.1.133 | slr0239 | -
S-adenosyl-L-methionine:precorrin-7 C15-methyltransferase (C-12-decarboxylating) | H(+) + S-adenosyl-L-homocysteine + cobalt-precorrin-8X <=> S-adenosyl-L-methionine + cobalt-precorrin-7 | intracellular | 2.1.1.196 | slr1368 | -
S-adenosyl-L-methionine:precorrin-4 C20-methyltransferase | H(+) + precorrin-3A(7-) + S-adenosyl-L-homocysteine <=> S-adenosyl-L-methionine + dihydrosirohydrochlorin | intracellular | 2.1.1.130 | slr1879 | -
S-adenosyl-L-methionine:precorrin-3B C17-methyltransferase | 2 H(+) + precorrin-4(8-) + S-adenosyl-L-homocysteine <=> precorrin-3B(7-) + S-adenosyl-L-methionine | intracellular | 2.1.1.131 | slr0969 | -
S-adenosyl-L-methionine:precorrin-4 C11 methyltransferase | H(+) + precorrin-5(8-) + S-adenosyl-L-homocysteine <=> precorrin-4(8-) + S-adenosyl-L-methionine | intracellular | 2.1.1.133 | slr0239 or MetaCyc_GJOT_124_MONOMER | -
S-Adenosyl-L-methionine:1-precorrin-6Y C5,15-methyltransferase (C-12-decarboxylating) | 2 H(+) + CO(2) + precorrin-8X(7-) + 2 S-adenosyl-L-homocysteine <=> 2 S-adenosyl-L-methionine + precorrin-6B | intracellular | 2.1.1.132 | sll0099 or MetaCyc_GJOT_2724_MONOMER | -
S-adenosyl-L-methionine:cobalt-precorrin-5B (C1)-methyltransferase | 2 H(+) + S-adenosyl-L-homocysteine + cobalt-precorrin-6A <=> S-adenosyl-L-methionine + Cobalt-precorrin 5B | intracellular | 2.1.1.195 | slr1538 | -
cobalt-precorrin 5A acylhydrolase | H(+) + acetaldehyde + Cobalt-precorrin 5B <=> 2 H(+) + H2O + cobalt-precorrin 5 | intracellular | 3.7.1.12 | slr0969 | -
precorrin-6Y:NADP+ oxidoreductase | H(+) + H(+) + precorrin-6A + NADPH <=> NADP(+) + precorrin-6B | intracellular | 1.3.1.54 | slr0252 | -
chlorophyllide-a:NADP+ 7,8-oxidoreductase | H(+) + NADPH + divinyl protochlorophyllide a <=> Divinyl chlorophyllide a + NADP(+) | intracellular | 1.3.1.33 | slr0506 or MetaCyc_GJOT_2663_MONOMER | -
Chlorophyllide-a:NADP+ 7,8-oxidoreductase | H(+) + NADPH + monovinyl protochlorophyllide a <=> NADP(+) + chlorophyllide a | intracellular | 1.3.1.33 | slr0506 or slr0749 or slr0750 or slr0772 or MetaCyc_GJOT_2663_MONOMER | -
chlorophyllide-a:phytyl-diphosphate phytyltransferase | H(+) + diphosphate(3-) + chlorophyll a <=> H(+) + chlorophyllide a + Phytyl diphosphate | intracellular | 2.5.1.62, 3.1.1.14 | slr0056 | -
ATP-dependent ferredoxin:protochlorophyllide-a 7,8-oxidoreductase | reduced ferredoxin + 2 ATP + chlorophyllide a <=> oxidized ferredoxin + 2 ADP + 2 phosphate + monovinyl protochlorophyllide a | intracellular | 1.3.7.7 | slr0749 or slr0750 or slr0772 or slr0506 or MetaCyc_GJOT_2181_MONOMER or MetaCyc_GJOT_3097_MONOMER | -
chlorophyllide-a:NADP+ oxidoreductase | H(+) + NADPH + divinyl protochlorophyllide a <=> NADP(+) + monovinyl protochlorophyllide a | intracellular | 1.3.1.33, 1.3.1.75 | MetaCyc_GJOT_1984_MONOMER | -
L-glutamate-semialdehyde: NADP+ oxidoreductase(L-glutamyl-tRNA(Glu)-forming) | H(+) + NADPH + L-glutamyl-tRNA(Glu) <=> (S)-4-amino-5-oxopentanoic acid zwitterion + NADP(+) + tRNA(Glu) | intracellular | 1.2.1.70 | slr1808 or MetaCyc_GJOT_1176_MONOMER | -
(S)-4-Amino-5-oxopentanoate 4,5-aminomutase | 5-aminolevulinate <=> (S)-4-amino-5-oxopentanoic acid zwitterion | intracellular | 5.4.3.8 | sll0017 or MetaCyc_GJOT_2258_MONOMER | -
R05812 | H(+) + cobalt-precorrin-6A + NADPH <=> NADP(+) + cobalt-dihydro-precorrin 6 | intracellular | 1.3.1.54 | slr0252 | -
R09058 | 3 H(+) + H(+) + Geranylgeranyl diphosphate + 3 NADPH + Bacteriochlorophyllide a <=> diphosphate(3-) + bacteriochlorophyll a + 3 NADP(+) | intracellular | - | slr0056 or sll1091 | -
R09057 | 3 H(+) + Bacteriochlorophyllide b + Geranylgeranyl diphosphate + 3 NADPH <=> diphosphate(3-) + 3 NADP(+) + Bacterio-chlorophyll b | intracellular | - | slr0056 or sll1091 | -
protoheme IX farnesyltransferase | H2O + heme b + Farnesyl diphosphate <=> diphosphate(3-) + ferroheme o | intracellular | 2.5.1.- | sll1899 or MetaCyc_GJOT_1626_MONOMER | -
R07412 | ferroheme o <=> heme a | intracellular | - | sll1898 | -
L-glutamate:tRNA(Glu) ligase (AMP-forming) | ATP + L-glutamate + tRNA(Glu) <=> diphosphate(3-) + AMP + L-glutamyl-tRNA(Glu) | intracellular | 6.1.1.17, 6.1.1.24 | sll0179 or MetaCyc_GJOT_2508_MONOMER | -
R05222 | H(+) + GTP + adenosylcobinamide phosphate(1-) <=> diphosphate(3-) + adenosylcobinamide-GDP | intracellular | 2.7.7.62 | slr0216 or MetaCyc_GJOT_2288_MONOMER | -
R05223 | H(+) + GMP(3-) + adenosylcobalamin <=> adenosylcobinamide-GDP + alpha-ribazole | intracellular | 2.7.8.26 | slr0636 or MetaCyc_GJOT_2434_MONOMER | -
R04594 | alpha-ribazole + phosphate <=> alpha-ribazole 5'-phosphate(2-) + H2O | intracellular | 3.1.3.73 | MetaCyc_GJOT_2455_MONOMER | -
Nicotinate-nucleotide:dimethylbenzimidazole phospho-D-ribosyltransferase | H(+) + alpha-ribazole 5'-phosphate(2-) + nicotinate <=> 5,6-dimethylbenzimidazole + nicotinate beta-D-ribonucleotide | intracellular | 2.4.2.21 | - | -
chlorophyllide-b:phytyl-diphosphate phytyltransferase | H(+) + chlorophyll b + diphosphate(3-) <=> H(+) + Phytyl diphosphate + chlorophyllide b | intracellular | 2.5.1.-, 2.5.1.62 | slr0056 | -
chlorophyll chlorophyllidohydrolase | H(+) + phytol + chlorophyllide b <=> chlorophyll b + H2O | intracellular | 3.1.1.14 | slr0056 | -
(3Z)-phycocyanobilin:ferredoxin oxidoreductase | reduced ferredoxin + biliverdin(2-) <=> oxidized ferredoxin + (3Z)-Phycocyanobilin | intracellular | 1.3.7.5 | slr0116 | -
chlorophyll chlorophyllidohydrolase | H2O + chlorophyll a <=> H(+) + phytol + chlorophyllide a | intracellular | 3.1.1.14 | slr0056 | -
sirohydrochlorin cobalt-lyase | H(+) + cobalt-sirohydrochlorin <=> Co(2+) + sirohydrochlorin | intracellular | 4.99.1.3 | sll0037 | -
hydrogenobyrinic-acid-a,c-diamide:cobalt cobalt-ligase (ADP-forming) | H2O + ATP + Co(2+) + hydrogenobyrinate a,c-diamide <=> 3 H(+) + ADP + phosphate + cob(II)yrinic acid a,c diamide(4-) | intracellular | 6.6.1.2 | sll1890 or slr1211 or MetaCyc_GJOT_827_MONOMER | -
cobyrinate:L-glutamine amido-ligase (ADP-forming) | 2 H(+) + 2 ADP + 2 L-glutamate + 2 phosphate + cob(II)yrinic acid a,c diamide(4-) <=> cob(II)yrinate(6-) + 2 H2O + 2 ATP + 2 L-glutamine zwitterion | intracellular | 6.3.5.11 | sll1501 | -
R05814 | cob(II)yrinate(6-) <=> cobalt-precorrin-8X | intracellular | 5.4.1.2 | sll0794 or sll0916 or slr1467 | -
R05224 | 2 H2O + 2 ATP + 2 L-glutamine zwitterion + hydrogenobyrinate <=> 2 H(+) + 2 ADP + 2 L-glutamate + 2 phosphate + hydrogenobyrinate a,c-diamide | intracellular | 6.3.5.9 | sll1501 or MetaCyc_GJOT_452_MONOMER | -
R05225 | 4 H(+) + 4 ADP + adenosylcobyrate + 4 L-glutamate + 4 phosphate <=> adenosylcob(III)yrinate a,c-diamide + 4 H2O + 4 ATP + 4 L-glutamine zwitterion | intracellular | 6.3.5.10 | slr0618 or MetaCyc_GJOT_2700_MONOMER | -
ATP:cob(I)yrinic acid-a,c-diamide Cobeta-adenosyltransferase | H(+) + ATP + Cob(I)yrinate a,c diamide <=> adenosylcob(III)yrinate a,c-diamide + triphosphate(4-) | intracellular | 2.5.1.17 | slr0260 | -
ATP:cobinamide Cobeta-adenosyltransferase | H(+) + cob(I)inamide + ATP <=> triphosphate(4-) + adenosylcobinamide | intracellular | 2.5.1.17 | slr0260 or MetaCyc_GJOT_1376_MONOMER | -
R05221 | H(+) + ADP + adenosylcobinamide phosphate(1-) <=> ATP + adenosylcobinamide | intracellular | 2.7.1.156 | slr0216 | -
R06558 | H(+) + GTP + adenosylcobinamide <=> H(+) + GDP(2-) + adenosylcobinamide phosphate(1-) | intracellular | 2.7.1.156 | slr0216 | -
adenosylcobyric acid:(R)-1-aminopropan-2-yl phosphate ligase | H(+) + ADP + adenosylcobinamide phosphate(1-) + phosphate <=> (R)-1-ammoniopropan-2-yl phosphate(1-) + ATP + adenosylcobyrate | intracellular | 6.3.1.10 | slr1925 or MetaCyc_GJOT_2033_MONOMER | -
adenosylcobyric acid:(R)-1-aminopropan-2-ol ligase (ADP-forming) | H(+) + adenosylcobinamide + ADP + phosphate <=> (2R)-2-hydroxypropylammonium + ATP + adenosylcobyrate | intracellular | 6.3.1.10 | slr1925 | -
adenosylcobinamide amidohydrolase | H2O + adenosylcobinamide <=> (2R)-2-hydroxypropylammonium + adenosylcobyrate | intracellular | 3.5.1.90 | slr1925 | -
L-threonine-O-3-phosphate carboxy-lyase | H(+) + O-phosphonato-L-threonine(2-) <=> CO(2) + (R)-1-ammoniopropan-2-yl phosphate(1-) | intracellular | 4.1.1.81 | MetaCyc_GJOT_892_MONOMER | -
Coproporphyrinogen:oxygen oxidoreductase(decarboxylating) | 2 H(+) + dioxygen + coproporphyrinogen III(4-) <=> 2 CO(2) + 2 H2O + protoporphyrinogen(2-) | intracellular | 1.3.3.3 | sll1185 or sll1876 or sll1917 or MetaCyc_GJOT_705_MONOMER or MetaCyc_GJOT_1663_MONOMER or MetaCyc_GJOT_290_MONOMER | -
Uroporphyrinogen-III carboxy-lyase | 4 H(+) + uroporphyrinogen III(8-) <=> 4 CO(2) + coproporphyrinogen III(4-) | intracellular | 4.1.1.37 | slr0536 or MetaCyc_GJOT_2907_MONOMER | -
Uroporphyrinogen I carboxy-lyase | 4 H(+) + uroporphyrinogen I <=> 4 CO(2) + coproporphyrinogen I | intracellular | 4.1.1.37 | slr0536 or MetaCyc_GJOT_2907_MONOMER | -
protoporphyrinogen-IX:oxygen oxidoreductase | 3 hydrogen peroxide + Protoporphyrin <=> protoporphyrinogen(2-) + 3 dioxygen | intracellular | 1.3.3.4 | MetaCyc_GJOT_1517_MONOMER | -
Hemoglobin:oxygen oxidoreductase (alpha-methylene-oxydizing, hydroxylating) | Fe(3+) + 3 H2O + carbon monoxide(1+) + biliverdin(2-) + FAD + globin <=> FADH2 + 3 dioxygen + hemoglobin | intracellular | 1.14.99.3 | sll1184 or sll1875 | -
ATP:cob(I)alamin Co-beta-adenosyltransferase | H(+) + ATP + cob(I)alamin <=> triphosphate(4-) + adenosylcobalamin | intracellular | 2.5.1.17 | MetaCyc_GJOT_1376_MONOMER | -
Hydroxymethylbilane hydro-lyase(cyclizing) | H2O + uroporphyrinogen III(8-) <=> preuroporphyrinogen(8-) | intracellular | 4.2.1.75 | sll0166 | -
porphobilinogen:(4-[2-carboxyethyl]-3-[carboxymethyl]pyrrol-2-yl)methyltransferase (hydrolysing) | H2O + 4 porphobilinogen(1-) <=> 4 NH4(+) + preuroporphyrinogen(8-) | intracellular | 2.5.1.61, 4.2.1.24, 4.3.1.8 | slr1887 | -
Magnesium-protoporphyrin IX chelatase | H2O + ATP + Mg(2+) + Protoporphyrin <=> 3 H(+) + ADP + phosphate + Mg-protoporphyrin | intracellular | 6.6.1.1 | slr1030 or slr1055 or slr1777 or MetaCyc_GJOT_212_MONOMER or MetaCyc_GJOT_599_MONOMER or MetaCyc_GJOT_470_MONOMER | -
protoheme ferro-lyase (protoporphyrin-forming) | 2 H(+) + heme b <=> Fe(2+) + Protoporphyrin | intracellular | 4.99.1.1 | slr0839 or MetaCyc_GJOT_2606_MONOMER | -
5-aminolevulinate hydro-lyase (adding 5-aminolevulinate and cyclizing; porphobilinogen-forming) | H(+) + 2 H2O + porphobilinogen(1-) <=> 2 5-aminolevulinate | intracellular | 4.2.1.24 | sll1994 or MetaCyc_GJOT_1509_MONOMER | -
Precorrin 8X 11,12-methylmutase | H(+) + precorrin-8X(7-) <=> hydrogenobyrinate | intracellular | 5.4.1.2 | sll0794 or sll0916 or slr1467 or MetaCyc_GJOT_1685_MONOMER or MetaCyc_GJOT_1847_MONOMER | -

Subsystem: Porphyrin and chlorophyll metabolism